ISOBILE-BIOSYN in an organism or community that the file does not name
Subsystem of SRR22360819_bin.12 (ParkinsonLab/Chicken_microbiome), a genome-scale metabolic model of an organism or community that the file does not name. It holds 4 reactions and 2 genes.

reaction | equation | compartment | EC | gene rule | PMID
3alpha-Hydroxy-5beta-cholanate:NAD+ oxidoreductase | NAD + Lithocholate <-> H+ + NADH + 3-Oxo-5beta-cholanate | cytosol | 1.1.1.52 | k141_167675_16060_14636 | -
3beta-hydroxycholanate 3-dehydrogenase (NAD+) forming isoLCA | NAD + Isolithocholate <-> H+ + NADH + 3-Oxo-5beta-cholanate | cytosol | 1.1.1.391 | k141_85355_1483_2268 | -
3beta-hydroxycholanate 3-dehydrogenase (NAD+) forming isoDCA | NAD + 3beta,12alpha-dihydroxy-5beta-cholan-24-oate <-> H+ + NADH + (5beta,12alpha)-12-hydroxy-3-oxocholan-24-oate | cytosol | 1.1.1.391 | k141_85355_1483_2268 | -
3alpha-hydroxycholanate dehydrogenase (NAD+) utilizing DCA | NAD + Deoxycholate <-> H+ + NADH + (5beta,12alpha)-12-hydroxy-3-oxocholan-24-oate | cytosol | 1.1.1.52 | k141_167675_16060_14636 | -